Path2Models BMID000000141444: Novobiocin biosynthesis
Organism: Bacteroides fragilis (strain ATCC 25285 / NCTC 9343)
2 reactions and 4 genes.
The model assigns no subsystems; reactions are grouped by the KEGG pathway of their KEGG reaction, so a group may be only a fragment of its pathway. Arrows are two-way because the pipeline did not curate directions.

- 2-oxoglutarate + L-tyrosine zwitterion ⇌ 3-(4-hydroxyphenyl)pyruvate + L-glutamate in the intracellular. L-tyrosine:2-oxoglutarate aminotransferase (EC 2.6.1.1, 2.6.1.5, 2.6.1.57, 2.6.1.9), encoded by BF0545 or BF1601 or BF3028.
- prephenate + NAD(+) ⇌ NADH(2-) + CO(2) + 3-(4-hydroxyphenyl)pyruvate in the intracellular. Prephenate:NAD+ oxidoreductase(decarboxylating) (EC 1.3.1.12, 1.3.1.43, 1.3.1.52), encoded by BF3718.